Drug metabolism - other enzymes in Streptococcus sp. HSISM1
Subsystem of 1316408.3 (emmamglass/PATHGENN), a genome-scale metabolic model of Streptococcus sp. HSISM1. It holds 9 reactions and 15 genes.
The model file names no subsystems; reactions are grouped by the subsystem or pathway that their identifiers have in BiGG, VMH, KEGG or MetaCyc, so a group may be only a fragment of its pathway.
Identifiers like spoa:EQM13_03920 are KEGG genes, often of other species, which seem to stand in for this genome's matching genes.

1. 5-fluorouridine:phosphate alpha-D-ribosyltransferase (rxn11757_c), EC 2.4.2.3
   5-FU + Ribose 1-phosphate → 5-Fluorouridine + Phosphate  (cytosol)
   Genes: spoa:EQM13_03920 or glo:Glov_2578

2. ATP:5-fluorouridine 5'-phosphotransferase (rxn11760_c), EC 2.7.1.48
   ATP + 5-Fluorouridine ⇌ 5-Fluorouridine monophosphate + ADP + H+  (cytosol)
   Genes: stv:V470_08980 or scp:HMPREF0833_10768

3. 5'-deoxy-5-fluorocytidine aminohydrolase (rxn11749_c), EC 3.5.4.5
   5'-Deoxy-5-fluorocytidine + H2O + H+ ⇌ Doxifluridine + NH3  (cytosol)
   Genes: fpr:FP2_09840 or sagp:V193_04415 or sip:N597_01775 or scf:Spaf_1220

4. ATP:5-fluorodeoxyuridine 5'-phosphotransferase (rxn11761_c), EC 2.7.1.21
   Floxuridine + ATP ⇌ 5-Fluorodeoxyuridine monophosphate + ADP + H+  (cytosol)
   Genes: scp:HMPREF0833_10488

5. 6-Methylthiopurine 5'-Monophosphate Ribonucleotide:Diphosphate Phospho-D-Ribosyltransferase (rxn11766_c), EC 2.4.2.8
   6-Methylmercaptopurine + PRPP ⇌ 6-Methylthioinosine-5'-monophosphate + PPi + H+  (cytosol)
   Genes: scp:HMPREF0833_11487

6. 6-Thioinosine 5'-Monophosphate:Diphosphate Phospho-D-Ribosyltransferase (rxn11765_c), EC 2.4.2.8
   Mercaptopurine + PRPP ⇌ 6-Thioinosine 5'-monophosphate + PPi + H+  (cytosol)
   Genes: scp:HMPREF0833_11487

7. 6-thioinosine 5'-monophosphate:NAD+ oxidoreductase (rxn11768_c), EC 1.1.1.205
   6-Thioinosine 5'-monophosphate + H2O + NAD ⇌ 6-Thioxanthine 5'-monophosphate + NADH + H+  (cytosol)
   Genes: cts:Ctha_1197 or scp:HMPREF0833_11466 or orb:IPMB12_08890

8. 6-Thioxanthine 5'-Monophosphate:L-Glutamine Amido-Ligase (Amp-Forming) (rxn11772_c), EC 6.3.5.2
   L-Glutamine + H2O + ATP + 6-Thioxanthine 5'-monophosphate ⇌ 6-Thioguanosine monophosphate + PPi + AMP + L-Glutamate + 3 H+  (cytosol)
   Genes: scf:Spaf_1039 or scp:HMPREF0833_10410

9. 6-Thioguanosine Monophosphate:Diphosphate Phospho-D-Ribosyltransferase (rxn11773_c), EC 2.4.2.8
   Thioguanine + PRPP ⇌ PPi + H+ + 6-Thioguanosine monophosphate  (cytosol)
   Genes: scp:HMPREF0833_11487

Genes: cts:Ctha_1197, scp:HMPREF0833_11466, orb:IPMB12_08890, scf:Spaf_1039, scp:HMPREF0833_10410, spoa:EQM13_03920, glo:Glov_2578, fpr:FP2_09840, sagp:V193_04415, sip:N597_01775, scf:Spaf_1220, stv:V470_08980, scp:HMPREF0833_10768, scp:HMPREF0833_10488, scp:HMPREF0833_11487